One subsystem of GCA_029023785.1 (dienerlab/2026_strain_course), a genome-scale metabolic model of an organism or community that the file does not name: 3 reactions and 3 genes.

- NAD + D-Lactate ⇌ H+ + Pyruvate + NADH in the cytosol. (R)-Lactate:NAD+ oxidoreductase (EC 1.1.1.28), encoded by CP118955_1_1477. KEGG R00704; MetaNetX MNXR101037.
- 2-Oxoglutarate + L-Alanine ⇌ Pyruvate + L-Glutamate in the cytosol. L-Alanine:2-oxoglutarate aminotransferase (EC 2.6.1.2), encoded by CP118955_1_1481. KEGG R00258; MetaNetX MNXR95698.
- H2O + NAD + L-Glutamate ⇌ H+ + NADH + NH3 + 2-Oxoglutarate in the cytosol. L-Glutamate:NAD+ oxidoreductase (deaminating) (EC 1.4.1.3), encoded by CP118955_1_890. KEGG R00243; MetaNetX MNXR100085.

Genes: CP118955_1_890, CP118955_1_1481, CP118955_1_1477

Subsystem: L-alanine degradation II (to D-lactate)